Glycolysis / Gluconeogenesis in Aurantiacibacter gangjinensis
Subsystem of KBase model GCF_001886695.1, a genome-scale metabolic model of Aurantiacibacter gangjinensis. It holds 18 reactions and 19 genes.
The model file names no subsystems; reactions are grouped by the subsystem or pathway that their identifiers have in BiGG, VMH, KEGG or MetaCyc, so a group may be only a fragment of its pathway.

- ATP + Oxaloacetate -> ADP + CO2 + Phosphoenolpyruvate in the cytosol. ATP:oxaloacetate carboxy-lyase (transphosphorylating;phosphoenolpyruvate-forming) (EC 4.1.1.49), encoded by BMF35_RS11875.
- ATP + Pyruvate <-> ADP + Phosphoenolpyruvate + H+ in the cytosol. ATP:pyruvate 2-O-phosphotransferase (EC 2.7.1.40), encoded by BMF35_RS01855.
- 2-Phospho-D-glycerate <-> H2O + Phosphoenolpyruvate in the cytosol. 2-phospho-D-glycerate hydro-lyase (phosphoenolpyruvate-forming) (EC 4.2.1.11), encoded by BMF35_RS09265.
- NAD + L-Lactate <-> NADH + Pyruvate + H+ in the cytosol. (S)-Lactate:NAD+ oxidoreductase (EC 1.1.1.27), encoded by BMF35_RS02900.
- Pyruvate + TPP + H+ -> CO2 + 2-Hydroxyethyl-ThPP in the cytosol. pyruvate:thiamin diphosphate acetaldehydetransferase (decarboxylating) (EC 1.2.4.1, 2.2.1.6, 4.1.1.1), encoded by (BMF35_RS09060 and BMF35_RS09055) or (BMF35_RS09860 and BMF35_RS09870).
- Lipoamide + 2-Hydroxyethyl-ThPP <-> TPP + S-Acetyldihydrolipoamide in the cytosol. 2-(alpha-Hydroxyethyl)thiamine diphosphate:lipoamide (EC 1.2.4.1), encoded by BMF35_RS09860 and BMF35_RS09870.
- Acetyl-CoA + Dihydrolipoamide <-> CoA + S-Acetyldihydrolipoamide in the cytosol. acetyl-CoA:enzyme N6-(dihydrolipoyl)lysine S-acetyltransferase (EC 2.3.1.12), encoded by BMF35_RS09750.
- ATP + beta-D-Glucose <-> ADP + H+ + beta-D-Glucose 6-phosphate in the cytosol. ATP:beta-D-glucose 6-phosphotransferase (EC 2.7.1.1, 2.7.1.2), encoded by BMF35_RS12860.
- beta-D-Glucose 6-phosphate <-> D-fructose-6-phosphate in the cytosol. beta-D-Glucose 6-phosphate ketol-isomerase (EC 5.3.1.9), encoded by BMF35_RS10625.
- D-glucose-6-phosphate <-> beta-D-Glucose 6-phosphate in the cytosol. alpha-D-Glucose 6-phosphate ketol-isomerase (EC 5.1.3.15, 5.3.1.9), encoded by BMF35_RS10625.
- 2-Phospho-D-glycerate <-> 3-Phosphoglycerate in the cytosol. 2-Phospho-D-glycerate 2,3-phosphomutase (EC 5.4.2.1, 5.4.2.11, 5.4.2.12), encoded by BMF35_RS03810.
- ATP + 3-Phosphoglycerate <-> ADP + 1,3-Bisphospho-D-glycerate in the cytosol. ATP:3-phospho-D-glycerate 1-phosphotransferase (EC 2.7.2.3), encoded by BMF35_RS08815.
- NAD + Phosphate + Glyceraldehyde3-phosphate <-> NADH + H+ + 1,3-Bisphospho-D-glycerate in the cytosol. D-Glyceraldehyde-3-phosphate:NAD+ oxidoreductase(phosphorylating) (EC 1.2.1.12, 1.2.1.59), encoded by BMF35_RS08810.
- NADPH + H+ + 1,3-Bisphospho-D-glycerate -> NADP + Phosphate + Glyceraldehyde3-phosphate in the cytosol. D-Glyceraldehyde-3-phosphate:NADP+ oxidoreductase(phosphorylating) (EC 1.2.1.13, 1.2.1.59), encoded by BMF35_RS08810.
- Glyceraldehyde3-phosphate <-> Glycerone-phosphate in the cytosol. D-glyceraldehyde-3-phosphate aldose-ketose-isomerase (EC 5.3.1.1), encoded by BMF35_RS09920.
- NAD + Ethanol <-> NADH + H+ + Acetaldehyde in the cytosol. Ethanol:NAD+ oxidoreductase (EC 1.1.1.1, 1.1.1.71), encoded by BMF35_RS08775.
- H2O + NAD + Acetaldehyde -> NADH + Acetate + 2 H+ in the cytosol. Acetaldehyde:NAD+ oxidoreductase (EC 1.2.1.3, 1.2.1.5), encoded by BMF35_RS06375 and BMF35_RS07370.
- ATP + CoA + Acetate <-> PPi + AMP + Acetyl-CoA + H+ in the cytosol. Acetate:CoA ligase (AMP-forming) (EC 6.2.1.1), encoded by BMF35_RS11020.

Genes: BMF35_RS11875, BMF35_RS09860, BMF35_RS09870, BMF35_RS01855, BMF35_RS08810, BMF35_RS06375, BMF35_RS07370, BMF35_RS10625, BMF35_RS02900, BMF35_RS09920, BMF35_RS09750, BMF35_RS12860, BMF35_RS08815, BMF35_RS03810, BMF35_RS08775, BMF35_RS09060, BMF35_RS09055, BMF35_RS09265, BMF35_RS11020